One subsystem of KBase model GCF_001465835.2, a genome-scale metabolic model of Planococcus kocurii: 17 reactions and 13 genes.
The model file names no subsystems; reactions are grouped by the subsystem or pathway that their identifiers have in BiGG, VMH, KEGG or MetaCyc, so a group may be only a fragment of its pathway.

reaction | equation | compartment | EC | gene rule | PMID
(S)-3-Hydroxyhexadecanoyl-CoA:NAD+ oxidoreductase | NAD + (S)-3-Hydroxyhexadecanoyl-CoA <=> NADH + H+ + 3-Oxopalmitoyl-CoA | cytosol | 1.1.1.211, 1.1.1.35 | AUO94_RS03200 and AUO94_RS10760 and AUO94_RS06405 and AUO94_RS10765 | -
myristoyl-CoA:acetylCoA C-myristoyltransferase | Acetyl-CoA + Myristoyl-CoA <=> CoA + 3-Oxopalmitoyl-CoA | cytosol | 2.3.1.155, 2.3.1.16 | AUO94_RS12000 or (AUO94_RS15065 and AUO94_RS06410 and AUO94_RS03195) | -
Hexanoyl-CoA:acetyl-CoA C-acyltransferase | Acetyl-CoA + Hexanoyl-CoA <=> CoA + 3-Oxooctanoyl-CoA | cytosol | 2.3.1.16 | AUO94_RS12000 or (AUO94_RS15065 and AUO94_RS06410 and AUO94_RS03195) | -
(S)-Hydroxyoctanoyl-CoA:NAD+ oxidoreductase | NAD + (S)-Hydroxyoctanoyl-CoA <=> NADH + H+ + 3-Oxooctanoyl-CoA | cytosol | 1.1.1.211, 1.1.1.35 | AUO94_RS03200 and AUO94_RS10760 and AUO94_RS06405 and AUO94_RS10765 | -
(S)-Hydroxydecanoyl-CoA hydro-lyase | (S)-Hydroxydecanoyl-CoA <=> H2O + (2E)-Decenoyl-CoA | cytosol | 4.2.1.17, 4.2.1.74 | AUO94_RS14290 and AUO94_RS11210 and AUO94_RS01980 and AUO94_RS03450 | -
(S)-3-Hydroxydodecanoyl-CoA hydro-lyase | (S)-3-Hydroxydodecanoyl-CoA <=> H2O + (2E)-Dodecenoyl-CoA | cytosol | 4.2.1.17, 4.2.1.74 | AUO94_RS14290 and AUO94_RS11210 and AUO94_RS01980 and AUO94_RS03450 | -
(S)-3-Hydroxytetradecanoyl-CoA:NAD+ oxidoreductase | NAD + (S)-3-Hydroxytetradecanoyl-CoA <=> NADH + H+ + 3-Oxotetradecanoyl-CoA | cytosol | 1.1.1.211, 1.1.1.35 | AUO94_RS03200 and AUO94_RS10760 and AUO94_RS06405 and AUO94_RS10765 | -
Lauroyl-CoA:acetyl-CoA C-acyltransferase | Acetyl-CoA + Lauroyl-CoA <=> CoA + 3-Oxotetradecanoyl-CoA | cytosol | 2.3.1.16 | AUO94_RS12000 or (AUO94_RS15065 and AUO94_RS06410 and AUO94_RS03195) | -
(S)-3-Hydroxyhexadecanoyl-CoA hydro-lyase | (S)-3-Hydroxyhexadecanoyl-CoA <=> H2O + (2E)-Hexadecenoyl-CoA | cytosol | 4.2.1.17, 4.2.1.74 | AUO94_RS11210 and AUO94_RS01980 and AUO94_RS03450 and AUO94_RS14290 | -
(S)-Hydroxydecanoyl-CoA:NAD+ oxidoreductase | NAD + (S)-Hydroxydecanoyl-CoA <=> NADH + H+ + 3-Oxodecanoyl-CoA | cytosol | 1.1.1.211, 1.1.1.35 | AUO94_RS10765 and AUO94_RS10760 and AUO94_RS03200 and AUO94_RS06405 | -
Octanoyl-CoA:acetyl-CoA C-acyltransferase | Acetyl-CoA + Octanoyl-CoA <=> CoA + 3-Oxodecanoyl-CoA | cytosol | 2.3.1.16 | AUO94_RS12000 or (AUO94_RS15065 and AUO94_RS06410 and AUO94_RS03195) | -
(S)-Hydroxyoctanoyl-CoA hydro-lyase | (S)-Hydroxyoctanoyl-CoA <=> H2O + (2E)-Octenoyl-CoA | cytosol | 4.2.1.17, 4.2.1.74 | AUO94_RS11210 and AUO94_RS01980 and AUO94_RS03450 and AUO94_RS14290 | -
Decanoyl-CoA:acetyl-CoA C-acyltransferase | Acetyl-CoA + Decanoyl-CoA <=> CoA + 3-Oxododecanoyl-CoA | cytosol | 2.3.1.16 | AUO94_RS12000 or (AUO94_RS15065 and AUO94_RS06410 and AUO94_RS03195) | -
(S)-3-Hydroxydodecanoyl-CoA:NAD+ oxidoreductase | NAD + (S)-3-Hydroxydodecanoyl-CoA <=> NADH + H+ + 3-Oxododecanoyl-CoA | cytosol | 1.1.1.211, 1.1.1.35 | AUO94_RS03200 and AUO94_RS10760 and AUO94_RS06405 and AUO94_RS10765 | -
(S)-Hydroxyhexanoyl-CoA:NAD+ oxidoreductase | NAD + (S)-Hydroxyhexanoyl-CoA <=> NADH + H+ + 3-Oxohexanoyl-CoA | cytosol | 1.1.1.211, 1.1.1.35 | AUO94_RS03200 and AUO94_RS10760 and AUO94_RS06405 and AUO94_RS10765 | -
butanoyl-CoA:acetyl-CoA C-butanoyltransferase | Acetyl-CoA + Butyryl-CoA <=> CoA + 3-Oxohexanoyl-CoA | cytosol | 2.3.1.16, 2.3.1.9 | AUO94_RS12000 or (AUO94_RS15065 and AUO94_RS06410 and AUO94_RS03195) or (AUO94_RS15065 and AUO94_RS06410 and AUO94_RS04875 and AUO94_RS03195) | -
(S)-3-Hydroxytetradecanoyl-CoA hydro-lyase | (S)-3-Hydroxytetradecanoyl-CoA <=> H2O + (2E)-Tetradecenoyl-CoA | cytosol | 4.2.1.17, 4.2.1.74 | AUO94_RS11210 and AUO94_RS01980 and AUO94_RS03450 and AUO94_RS14290 | -

Genes: AUO94_RS03200, AUO94_RS10760, AUO94_RS06405, AUO94_RS10765, AUO94_RS12000, AUO94_RS15065, AUO94_RS06410, AUO94_RS03195, AUO94_RS14290, AUO94_RS11210, AUO94_RS01980, AUO94_RS03450, AUO94_RS04875

Subsystem: Fatty acid elongation